A KEGG organism pathway
Organism: Chlamydia poikilotherma (Prokaryotes > Bacteria > Chlamydiota > Chlamydia)
Genes are placed on KEGG's reference pathway by orthology. The organism may not use every step.

## Reactions
* L-Aspartate => 4-Phospho-L-aspartate. ATP + L-Aspartate <=> ADP + 4-Phospho-L-aspartate (R00480, EC 2.7.2.4). Catalysed by aspartate kinase: lysC (C834K_0735).
* 4-Phospho-L-aspartate => L-Aspartate 4-semialdehyde. L-Aspartate 4-semialdehyde + Orthophosphate + NADP+ <=> 4-Phospho-L-aspartate + NADPH + H+ (R02291, EC 1.2.1.11). Catalysed by aspartate-semialdehyde dehydrogenase: asd2 (C834K_0736).
* Links 2-Oxoglutarate + L-Phenylalanine and L-Glutamate + Phenylpyruvate. L-Phenylalanine + 2-Oxoglutarate <=> Phenylpyruvate + L-Glutamate (R00694, EC 2.6.1.1). Catalysed by aspartate aminotransferase: tyrB (C834K_0006).
* Links 2-Oxoglutarate + L-Tyrosine and L-Glutamate + 3-(4-Hydroxyphenyl)pyruvate. L-Tyrosine + 2-Oxoglutarate <=> 3-(4-Hydroxyphenyl)pyruvate + L-Glutamate (R00734, EC 2.6.1.1). Catalysed by aspartate aminotransferase: tyrB.
* 2-Oxoglutarate => Succinyl-CoA. 2-Oxoglutarate + CoA + NAD+ <=> Succinyl-CoA + CO2 + NADH + H+ (R08549, EC 1.2.1.105). Catalysed by 2-oxoglutarate dehydrogenase E1 component: kgd (C834K_0444); dihydrolipoyl dehydrogenase: pdhD (C834K_0961); 2-oxoglutarate dehydrogenase E2 component (dihydrolipoamide succinyltransferase): pdhC (C834K_0234), sucB_1 (C834K_0445).
* 2-Oxoadipate => Glutaryl-CoA. 2-Oxoadipate + CoA + NAD+ <=> Glutaryl-CoA + CO2 + NADH + H+ (R01933, EC 1.2.1.-). Catalysed by dihydrolipoyl dehydrogenase: pdhD; 2-oxoglutarate dehydrogenase E2 component (dihydrolipoamide succinyltransferase): pdhC, sucB_1.
* Pyruvate => Acetyl-CoA. Pyruvate + CoA + NAD+ <=> Acetyl-CoA + CO2 + NADH + H+ (R00209, EC 1.2.1.104). Catalysed by pyruvate dehydrogenase E1 component subunit alpha: acoA (C834K_0503); pyruvate dehydrogenase E1 component subunit beta: bfmBAB_2 (C834K_0502); dihydrolipoyl dehydrogenase: pdhD; pyruvate dehydrogenase E2 component (dihydrolipoyllysine-residue acetyltransferase): sucB_2 (C834K_0501).
* 3-Methyl-2-oxobutanoic acid => 2-Methylpropanoyl-CoA. 3-Methyl-2-oxobutanoic acid + CoA + NAD+ <=> 2-Methylpropanoyl-CoA + CO2 + NADH + H+ (R01210, EC 1.2.1.25). Catalysed by dihydrolipoyl dehydrogenase: pdhD; 2-oxoisovalerate dehydrogenase E1 component: bfmBAB_1 (C834K_0349).
* (S)-3-Methyl-2-oxopentanoic acid => (S)-2-Methylbutanoyl-CoA. (S)-3-Methyl-2-oxopentanoic acid + CoA + NAD+ <=> (S)-2-Methylbutanoyl-CoA + CO2 + NADH + H+ (R03171, EC 1.2.1.25). Catalysed by dihydrolipoyl dehydrogenase: pdhD; 2-oxoisovalerate dehydrogenase E1 component: bfmBAB_1.
* Oxaloacetate <=> L-Aspartate. L-Aspartate + 2-Oxoglutarate <=> Oxaloacetate + L-Glutamate (R00355, EC 2.6.1.1). Catalysed by aspartate aminotransferase: tyrB.
* 4-Methyl-2-oxopentanoate => 3-Methylbutanoyl-CoA. 4-Methyl-2-oxopentanoate + CoA + NAD+ <=> 3-Methylbutanoyl-CoA + CO2 + NADH + H+ (R01651, EC 1.2.1.25). Catalysed by dihydrolipoyl dehydrogenase: pdhD; 2-oxoisovalerate dehydrogenase E1 component: bfmBAB_1.

Name of this pathway: 2-Oxocarboxylic acid metabolism - Chlamydia poikilotherma
KEGG pathway chla01210
Class: Pathway map

2-Oxocarboxylic acids, also called 2-oxo acids and alpha-keto acids, are the most elementary set of metabolites that includes pyruvate (2-oxopropanoate), 2-oxobutanoate, oxaloacetate (2-oxosuccinate) and 2-oxoglutarate. This diagram illustrates the architecture of chain extension and modification reaction modules for 2-oxocarboxylic acids. The chain extension module RM001 is a tricarboxylic pathway where acetyl-CoA derived carbon is used to extend the chain length by one. The chain modification modules RM002 (including RM032) and RM033, together with a reductive amination step (RC00006 or RC00036), generate basic and branched-chain amino acids, respectively. The modification module RM030 is used in the biosynthesis of glucosinolates, a class of plant secondary metabolites, for conversion to oxime followed by addition of thio-glucose moiety. Furthermore, the chain extension from 2-oxoadipate to 2-oxosuberate is followed by coenzyme B biosynthesis in methonogenic archaea.

## Modules complete in this genome
* Citrate cycle, second carbon oxidation, 2-oxoglutarate => oxaloacetate (M00011)
* Pyruvate oxidation, pyruvate => acetyl-CoA (M00307)
